Glycolysis / Gluconeogenesis in Gardnerella vaginalis JCP7275
Subsystem of 1261057.4 (emmamglass/Gardnerella_Pangenome), a genome-scale metabolic model of Gardnerella vaginalis JCP7275. It holds 20 reactions and 31 genes.
The model file names no subsystems; reactions are grouped by the subsystem or pathway that their identifiers have in BiGG, VMH, KEGG or MetaCyc, so a group may be only a fragment of its pathway.
Identifiers like stur:STURON_00823 are KEGG genes, often of other species, which seem to stand in for this genome's matching genes.

reaction | equation | compartment | EC | gene rule | PMID
rxn33867_c: Phosphoglucomutase | Glucose-1-phosphate <-> D-glucose-6-phosphate | cytosol | 5.4.2.2, 5.4.2.5 | stur:STURON_00823 or gva:HMPREF0424_0298 | -
rxn34220_c: Glucose-6-Phosphate Isomerase | D-glucose-6-phosphate <-> beta-D-Glucose 6-phosphate | cytosol | 5.1.3.15, 5.3.1.9 | gvh:HMPREF9231_0314 or vei:Veis_4222 | -
rxn33404_c: Glucokinase | ATP + beta-D-Glucose <-> beta-D-Glucose 6-phosphate + ADP + H+ | cytosol | 2.7.1.1, 2.7.1.2 | cazo:G3A45_06055 or gvg:HMPREF0421_20174 or pmo:Pmob_0855 or art:Arth_0580 or gvg:HMPREF0421_20897 or tto:Thethe_01622 | -
rxn33486_c: Glucose-6-Phosphate Isomerase | beta-D-Glucose 6-phosphate <-> D-fructose-6-phosphate | cytosol | 5.3.1.9 | gvh:HMPREF9231_0314 or vei:Veis_4222 | -
rxn35234_c: 2-Phospho-D-glycerate 2,3-phosphomutase | 3-Phosphoglycerate <-> 2-Phospho-D-glycerate | cytosol | 5.4.2.1, 5.4.2.11, 5.4.2.12 | mib:UY43_C0001G0586 or dch:SY84_00620 or gvg:HMPREF0421_20538 or bcho:BcFMB_06125 or ccz:CCALI_02366 | -
rxn37953_c: 14-3-2-protein | 2-Phospho-D-glycerate <-> H2O + Phosphoenolpyruvate | cytosol | 4.2.1.11 | gvg:HMPREF0421_20718 | -
rxn35242_c: ATP:pyruvate 2-O-phosphotransferase | ADP + Phosphoenolpyruvate + H+ <-> ATP + Pyruvate | cytosol | 2.7.1.40 | gvh:HMPREF9231_0596 | -
rxn31361_c: pyruvate dehydrogenase E1 component alpha subunit | Pyruvate + TPP + H+ -> CO2 + 2-Hydroxyethyl-ThPP | cytosol | 1.2.4.1, 2.2.1.6, 4.1.1.1 | gvh:HMPREF9231_0674 | -
rxn34240_c: (S)-Lactate:NAD+ oxidoreductase | L-Lactate + NAD <-> NADH + Pyruvate + H+ | cytosol | 1.1.1.27 | gvh:HMPREF9231_0845 or gvg:HMPREF0421_20527 | -
rxn34185_c: Aldose 1-epimerase | D-Glucose <-> beta-D-Glucose | cytosol | 5.1.3.3 | gvg:HMPREF0421_21170 | -
rxn06120_c: Polyphosphate:D-glucose 6-phosphotransferase | beta-D-Glucose -> beta-D-Glucose 6-phosphate | cytosol | 2.7.1.63 | gvg:HMPREF0421_20797 | -
rxn15095_c: Alpha-D-Glucose-1-Phosphate Phosphohydrolase | H2O + Glucose-1-phosphate -> Phosphate + ALPHA-D-GLUCOSE | cytosol | 3.1.3.10 | gvh:HMPREF9231_1023 | -
rxn38359_c: ATP:alpha-D-glucose 6-phosphotransferase | ATP + ALPHA-D-GLUCOSE <-> 6-O-phosphonato-alpha-D-glucopyranose + ADP + H+ | cytosol | 2.7.1.1, 2.7.1.2 | cazo:G3A45_06055 or gvg:HMPREF0421_20174 or pmo:Pmob_0855 or art:Arth_0580 or gvg:HMPREF0421_20897 or tto:Thethe_01622 | -
rxn38399_c: RXN-6182 | 6-O-phosphonato-alpha-D-glucopyranose <-> 6-O-phosphonato-beta-D-fructofuranose | cytosol | 5.3.1.9 | gvh:HMPREF9231_0314 or vei:Veis_4222 | -
rxn15314_c: Polyphosphate:D-glucose 6-phosphotransferase | ALPHA-D-GLUCOSE -> 6-O-phosphonato-alpha-D-glucopyranose | cytosol | 2.7.1.63 | gvg:HMPREF0421_20797 | -
rxn38034_c: ALCOHOL-DEHYDROG-RXN | Ethanol + NAD <-> NADH + H+ + Acetaldehyde | cytosol | 1.1.1.1, 1.1.1.71 | gvh:HMPREF9231_0240 or gvg:HMPREF0421_20841 | -
rxn38257_c: 3-PGK | ATP + 3-Phosphoglycerate <-> 1,3-Bisphospho-D-glycerate + ADP | cytosol | 2.7.2.3 | gvg:HMPREF0421_20767 or dsd:GD606_04755 | -
rxn38113_c: 3-phosphoglyceraldehyde dehydrogenase | NAD + Phosphate + Glyceraldehyde3-phosphate <-> NADH + H+ + 1,3-Bisphospho-D-glycerate | cytosol | 1.2.1.12, 1.2.1.59 | gvg:HMPREF0421_21168 | -
rxn38097_c: 1,6-Diphosphofructose aldolase | 1,6-di-O-phosphonato-beta-D-fructofuranose <-> Glycerone-phosphate + Glyceraldehyde3-phosphate | cytosol | 4.1.2.13 | gvg:HMPREF0421_20056 | -
rxn33035_c: Triosephosphate Isomerase | Glyceraldehyde3-phosphate <-> Glycerone-phosphate | cytosol | 5.3.1.1 | tgy:X802_05030 or gvg:HMPREF0421_20768 | -

Genes: stur:STURON_00823, gva:HMPREF0424_0298, mib:UY43_C0001G0586, dch:SY84_00620, gvg:HMPREF0421_20538, bcho:BcFMB_06125, ccz:CCALI_02366, gvg:HMPREF0421_21170, tgy:X802_05030, gvg:HMPREF0421_20768, cazo:G3A45_06055, gvg:HMPREF0421_20174, pmo:Pmob_0855, art:Arth_0580, gvg:HMPREF0421_20897, tto:Thethe_01622, gvh:HMPREF9231_1023, gvh:HMPREF9231_0240, gvg:HMPREF0421_20841, gvh:HMPREF9231_0596, gvh:HMPREF9231_0314, vei:Veis_4222, gvg:HMPREF0421_20767, dsd:GD606_04755, gvg:HMPREF0421_20056, gvg:HMPREF0421_21168, gvg:HMPREF0421_20797, gvh:HMPREF9231_0674, gvg:HMPREF0421_20718, gvh:HMPREF9231_0845, gvg:HMPREF0421_20527